78346.15 (emmamglass/ProbioticsAndWomensHealth): Sphingolipid metabolism
Organism: Bifidobacterium ruminantium
3 reactions and 7 genes.
The model file names no subsystems; reactions are grouped by the subsystem or pathway that their identifiers have in BiGG, VMH, KEGG or MetaCyc, so a group may be only a fragment of its pathway.
Gene identifiers with a prefix, such as bado:BBMN23_1756, appear to be sequence matches in KEGG and can belong to other species.

1. R06099 (rxn15402_c), EC 3.2.1.23
   LacCer + H2O <=> alpha-D-Galactose + Glucocerebroside  (cytosol)
   Genes: bado:BBMN23_1756 or lrs:PX52LOC_03356 or pms:KNP414_06207 or tsc:TSC_c19250

2. Sulfatide sulfohydrolase (rxn06798_c), EC 3.1.6.1, 3.1.6.8
   Sulfatide + H2O <=> Cerebroside + Sulfate + H+  (cytosol)
   Genes: vir:X953_15095

3. Digalactosylceramide galactohydrolase (rxn33707_c), EC 3.2.1.22
   Digalactosylceramide + H2O <=> beta D-Galactose + Cerebroside  (cytosol)
   Genes: bde:BDP_0134 or bad:BAD_1576